A KEGG organism pathway
Organism: Burkholderia gladioli ATCC 10248 (Prokaryotes > Bacteria > Betaproteobacteria > Burkholderia)
Genes are placed on KEGG's reference pathway by orthology. The organism may not use every step.

## Reactions
- Nitrite => Ammonia. Ammonia + 3 NAD+ + 2 H2O <=> Nitrite + 3 NADH + 3 H+ (R00787, EC 1.7.1.15). Catalysed by nitrite reductase (NADH) large subunit: nirB (BM43_5367); nitrite reductase (NADH) small subunit: nirD (BM43_5366).

The pathway described above: Nitrogen cycle - Burkholderia gladioli ATCC 10248
KEGG pathway bgo01310
Class: Pathway map

This map is essentially the same as map00910 Nitrogen metabolism, but an emphasis here is how chemical compounds are transformed as a biogeochemical cycle and how different microorganisms are involved in specific transformation processes represented by KEGG module M numbers. They include: nitrogen fixation of converting atmospheric nitrogen to ammonia by diazotrophs, such as Rhizobium and Klebsiella, nitrification or oxidation of ammonia to nitrite and nitrate by denitrifying bacteria, such as Nitrosospira, denitrification or reduction of nitrate ultimately to molecular nitrogen by denitrifying bacteria, such as Pseudomonas, dissimilatory nitrate reduction from nitrate to ammonia by many bacteria including Enterobacteria, and annamox or anaerobic ammonium oxidation for conversion of nitrite and ammonium ion directly to molecular nitrogen by certain Planctomycetota. In the nitrogen cycle, eukaryotes are involved only in the energy-consuming assimilatory nitrate reduction. More details of organism groups responsible for each transformation step can be viewed from Taxonomy mapping.
